A KEGG organism pathway
Organism: Wolbachia endosymbiont of Culex quinquefasciatus Pel (Prokaryotes > Bacteria > Alphaproteobacteria > Wolbachia)
Derived from the reference map by orthology, which does not show that the pathway is active here.

Reaction sequence 1
Step 1: Pyruvate + Thiamin diphosphate => 2-(alpha-Hydroxyethyl)thiamine diphosphate. Pyruvate + Thiamin diphosphate <=> 2-(alpha-Hydroxyethyl)thiamine diphosphate + CO2 (R00014, EC 1.2.4.1). Catalysed by pyruvate dehydrogenase E1 component subunit alpha: pdhA (WP0086); pyruvate dehydrogenase E1 component subunit beta: WP1274.
Step 2: 2-(alpha-Hydroxyethyl)thiamine diphosphate + Enzyme N6-(lipoyl)lysine <=> [Dihydrolipoyllysine-residue acetyltransferase] S-acetyldihydrolipoyllysine + Thiamin diphosphate (R03270, EC 1.2.4.1). Catalysed by pyruvate dehydrogenase E1 component subunit alpha: pdhA; pyruvate dehydrogenase E1 component subunit beta: WP1274.
Step 3: [Dihydrolipoyllysine-residue acetyltransferase] S-acetyldihydrolipoyllysine <=> Acetyl-CoA + Enzyme N6-(dihydrolipoyl)lysine. Acetyl-CoA + Enzyme N6-(dihydrolipoyl)lysine <=> CoA + [Dihydrolipoyllysine-residue acetyltransferase] S-acetyldihydrolipoyllysine (R02569, EC 2.3.1.12). Catalysed by pyruvate dehydrogenase E2 component (dihydrolipoyllysine-residue acetyltransferase): aceF (WP0791).
* Alternative to steps 1-3: Pyruvate => Acetyl-CoA. Pyruvate + CoA + NAD+ <=> Acetyl-CoA + CO2 + NADH + H+ (R00209, EC 1.2.1.104). Catalysed by pyruvate dehydrogenase E1 component subunit alpha: pdhA; pyruvate dehydrogenase E1 component subunit beta: WP1274; dihydrolipoyl dehydrogenase: lpdA (WP0093), lpdA (WP0896); pyruvate dehydrogenase E2 component (dihydrolipoyllysine-residue acetyltransferase): aceF.
Step 4: Enzyme N6-(dihydrolipoyl)lysine <=> Enzyme N6-(lipoyl)lysine. Enzyme N6-(dihydrolipoyl)lysine + NAD+ <=> Enzyme N6-(lipoyl)lysine + NADH + H+ (R07618, EC 1.8.1.4). Catalysed by dihydrolipoyl dehydrogenase: lpdA.

Reaction sequence 2
Step 1: (S)-Malate <=> Pyruvate + CO2. (S)-Malate + NADP+ <=> Pyruvate + CO2 + NADPH + H+ (R00216, EC 1.1.1.40). Catalysed by malate dehydrogenase (oxaloacetate-decarboxylating)(NADP+): maeB (WP1210).
Step 2: Pyruvate <=> Phosphoenolpyruvate. ATP + Pyruvate + Orthophosphate <=> AMP + Phosphoenolpyruvate + Diphosphate (R00206, EC 2.7.9.1). Catalysed by pyruvate, orthophosphate dikinase: ppdK (WP1201).

Further reactions
* Oxaloacetate <=> (S)-Malate. (S)-Malate + NAD+ <=> Oxaloacetate + NADH + H+ (R00342, EC 1.1.1.37). Catalysed by malate dehydrogenase: mdh (WP0855).
* (S)-Malate <=> Fumarate. (S)-Malate <=> Fumarate + H2O (R01082, EC 4.2.1.2). Catalysed by fumarate hydratase, class II: fumC (WP0216).

Compounds on the reference map, across all species
Pyruvate; Acetyl-CoA; Acetate; Oxaloacetate; Succinate; Formate; Thiamin diphosphate; Phosphoenolpyruvate; Malonyl-CoA; Acetaldehyde; Fumarate; (S)-Malate; (S)-Lactate; Acetyl phosphate; (R)-Lactate; Acetoacetyl-CoA; (S)-Lactaldehyde; Ethanol; Methylglyoxal; (R)-Lactaldehyde; (R)-2-Hydroxybutane-1,2,4-tricarboxylate; (R)-2-Ethylmalate; alpha-Isopropylmalate; Acetylenedicarboxylate; (R)-S-Lactoylglutathione; 2-Hydroxyethylenedicarboxylate; 2-(alpha-Hydroxyethyl)thiamine diphosphate; Acetyl adenylate; 2-Propylmalate; Enzyme N6-(lipoyl)lysine; Enzyme N6-(dihydrolipoyl)lysine; [Dihydrolipoyllysine-residue acetyltransferase] S-acetyldihydrolipoyllysine

Name of this pathway: Pyruvate metabolism - Wolbachia endosymbiont of Culex quinquefasciatus Pel
KEGG pathway wpi00620
Class: Metabolism > Carbohydrate metabolism

Modules complete in this genome
* Pyruvate oxidation, pyruvate => acetyl-CoA (M00307)
* CAM (Crassulacean acid metabolism), light (M00169)

Related pathways
* Glycolysis / Gluconeogenesis; Citrate cycle (TCA cycle); Fatty acid biosynthesis; Alanine, aspartate and glutamate metabolism; Glycine, serine and threonine metabolism; Lysine biosynthesis; Glyoxylate and dicarboxylate metabolism; Propanoate metabolism; Nicotinate and nicotinamide metabolism
